One subsystem of Path2Models BMID000000141370, a genome-scale metabolic model of Roseiflexus castenholzii (strain DSM 13941 / HLO8): 2 reactions and 4 genes.
The model assigns no subsystems; reactions are grouped by the KEGG pathway of their KEGG reaction, so a group may be only a fragment of its pathway. Arrows are two-way because the pipeline did not curate directions.

- H(+) + beta-D-glucose 6-phosphate(2-) + ADP ⇌ ATP + D-glucopyranose in the intracellular. ATP:D-glucose 6-phosphotransferase (EC 2.7.1.1, 2.7.1.2), encoded by Rcas_0678 or Rcas_2754 or Rcas_2897.
- 2 H(+) + NADH(2-) + flavin mononucleotide ⇌ FMNH2 + NAD(+) in the intracellular. FMNH2:NAD+ oxidoreductase (EC 1.5.1.-, 1.5.1.29, 1.5.1.39, 1.5.1.41, 1.5.1.42), encoded by MetaCyc_GH89_1956_MONOMER.

Genes: Rcas_0678, Rcas_2754, Rcas_2897, MetaCyc_GH89_1956_MONOMER

Subsystem: Butirosin and neomycin biosynthesis